Pathway: Carbon fixation in photosynthetic organisms - Bacillus velezensis UCMB5113
KEGG pathway bamn00710
Organism: Bacillus velezensis UCMB5113 (Prokaryotes > Bacteria > Bacilli > Bacillus)
Derived from the reference map by orthology, which does not show that the pathway is active here.
Class: Metabolism > Energy metabolism

[Reductive pentose phosphate cycle (Calvin cycle) (module M00165, partly present)]
Step 1: CO2 + D-Ribulose 1,5-bisphosphate => 3-Phospho-D-glycerate. Reaction R00024. No gene is listed for this step.
Step 2: 3-Phospho-D-glycerate => 3-Phospho-D-glyceroyl phosphate. ATP + 3-Phospho-D-glycerate <=> ADP + 3-Phospho-D-glyceroyl phosphate (R01512, EC 2.7.2.3). Catalysed by phosphoglycerate kinase: pgk (BASU_3045).
Step 3: 3-Phospho-D-glyceroyl phosphate => D-Glyceraldehyde 3-phosphate. D-Glyceraldehyde 3-phosphate + Orthophosphate + NAD+ <=> 3-Phospho-D-glyceroyl phosphate + NADH + H+ (R01061, EC 1.2.1.12, 1.2.1.59). Catalysed by glyceraldehyde 3-phosphate dehydrogenase (phosphorylating): gapA (BASU_3046); glyceraldehyde-3-phosphate dehydrogenase (NAD(P)+) (phosphorylating): gapB (BASU_2549). Alternatively: D-Glyceraldehyde 3-phosphate + Orthophosphate + NADP+ <=> 3-Phospho-D-glyceroyl phosphate + NADPH + H+ (R01063, EC 1.2.1.59). Catalysed by glyceraldehyde-3-phosphate dehydrogenase (NAD(P)+) (phosphorylating): gapB.
Step 4: D-Glyceraldehyde 3-phosphate <=> Glycerone phosphate (R01015, EC 5.3.1.1). Catalysed by triosephosphate isomerase (TIM): tpiA (BASU_3044).
Step 5: D-Glyceraldehyde 3-phosphate + Glycerone phosphate => D-Fructose 1,6-bisphosphate. D-Fructose 1,6-bisphosphate <=> Glycerone phosphate + D-Glyceraldehyde 3-phosphate (R01068, EC 4.1.2.13). Catalysed by fructose-bisphosphate aldolase, class II: fbaA (BASU_3340).
Step 6: D-Fructose 1,6-bisphosphate => D-Fructose 6-phosphate. D-Fructose 1,6-bisphosphate + H2O <=> D-Fructose 6-phosphate + Orthophosphate (R00762, EC 3.1.3.11). Catalysed by fructose-1,6-bisphosphatase II: ywjI (BASU_3337); fructose-1,6-bisphosphatase III: fbp (BASU_3610).
Step 7: D-Fructose 6-phosphate + D-Glyceraldehyde 3-phosphate <=> D-Erythrose 4-phosphate + D-Xylulose 5-phosphate (R01067, EC 2.2.1.1). Catalysed by transketolase: tkt (BASU_1725).
Step 8: D-Erythrose 4-phosphate + Glycerone phosphate => Sedoheptulose 1,7-bisphosphate. Sedoheptulose 1,7-bisphosphate <=> Glycerone phosphate + D-Erythrose 4-phosphate (R01829, EC 4.1.2.13). Catalysed by fructose-bisphosphate aldolase, class II: fbaA.
Step 9: From the product of step 7: D-Erythrose 4-phosphate + D-Fructose 6-phosphate => Sedoheptulose 7-phosphate + D-Glyceraldehyde 3-phosphate. Sedoheptulose 7-phosphate + D-Glyceraldehyde 3-phosphate <=> D-Erythrose 4-phosphate + D-Fructose 6-phosphate (R08575, EC 2.2.1.2). Catalysed by transaldolase: ywjH (BASU_3339).
Step 10: From the product of step 8: Sedoheptulose 1,7-bisphosphate => Sedoheptulose 7-phosphate. Reaction R01845. No gene is listed for this step.
Step 11: Sedoheptulose 7-phosphate + D-Glyceraldehyde 3-phosphate <=> D-Ribose 5-phosphate + D-Xylulose 5-phosphate (R01641, EC 2.2.1.1). Catalysed by transketolase: tkt.
Step 12: D-Ribose 5-phosphate <=> D-Ribulose 5-phosphate (R01056, EC 5.3.1.6). Catalysed by ribose 5-phosphate isomerase B: ywlF (BASU_3320).
Step 13: From the product of step 11: D-Xylulose 5-phosphate => D-Ribulose 5-phosphate. D-Ribulose 5-phosphate <=> D-Xylulose 5-phosphate (R01529, EC 5.1.3.1). Catalysed by ribulose-phosphate 3-epimerase: rpe (BASU_1518).
Step 14: D-Ribulose 5-phosphate => D-Ribulose 1,5-bisphosphate. Reaction R01523. No gene is listed for this step.

[Further reactions]
* Oxaloacetate => (S)-Malate. (S)-Malate + NAD+ <=> Oxaloacetate + NADH + H+ (R00342, EC 1.1.1.37). Catalysed by malate dehydrogenase: mdh (BASU_2560).
* Oxaloacetate => Phosphoenolpyruvate. ATP + Oxaloacetate <=> ADP + Phosphoenolpyruvate + CO2 (R00341, EC 4.1.1.49). Catalysed by phosphoenolpyruvate carboxykinase (ATP): pckA (BASU_2699).
